Model Exported from COBRA Toolbox (emilpaulitz/PCM): MetaCyc:D-galactose detoxification
Organism: an organism or community that the file does not name
3 reactions and 6 genes.

1. UDPG epimerase, EC 5.1.3.2
   UDP-Glucose ⇌ UDP-alpha-D-galactose  (chloroplast)
   KEGG R00291

2. UTP:alpha-D-galactose-1-phosphate uridylyltransferase, EC 2.7.7.10, 2.7.7.64
   Uridine triphosphate + alpha-D-Galactose 1-phosphate ⇌ Diphosphate, Pyrophosphate + UDP-alpha-D-galactose + H+, proton  (chloroplast)
   Genes: Potri.002G077400 or Potri.005G183200 or Potri.019G034400 or Potri.006G233200
   Note: Evidence and GPR from Uniprot or BRENDA

3. ATP:alpha-D-galactose 1-phosphotransferase, EC 2.7.1.6
   Adenosine 5-triphosphate + H+, proton + alpha-D-Galactose ⇌ Adenosine 5-diphosphate + alpha-D-Galactose 1-phosphate  (chloroplast)
   Genes: Potri.008G102800 or Potri.010G148100
   Note: Evidence and GPR from Uniprot or BRENDA